One subsystem of 1386087.3 (emmamglass/PATHGENN), a genome-scale metabolic model of Neisseria meningitidis LNP21362: 11 reactions and 14 genes.
The model file names no subsystems; reactions are grouped by the subsystem or pathway that their identifiers have in BiGG, VMH, KEGG or MetaCyc, so a group may be only a fragment of its pathway.
Gene identifiers with a prefix, such as nme:NMB0340, appear to be sequence matches in KEGG and can belong to other species.

- (R)-S-Lactoylglutathione <-> 2-Oxopropanal + GSH in the cytosol. (R)-S-Lactoylglutathione methylglyoxal-lyase (isomerizing) (EC 4.4.1.5), encoded by nme:NMB0340.
- H2O + (R)-S-Lactoylglutathione <-> GSH + H+ + D-Lactate in the cytosol. Glyoxalase Ii (EC 3.1.2.6), encoded by nme:NMB1997 or nmc:NMC2029.
- D-Lactate + NAD <-> NADH + Pyruvate + H+ in the cytosol. D-Lactate Dehydrogenase (EC 1.1.1.28), encoded by nme:NMB0997 or dji:CH75_16635 or nme:NMB1685.
- H2O + ATP + Pyruvate -> Phosphate + AMP + Phosphoenolpyruvate + 3 H+ in the cytosol. ATP:pyruvate, water phosphotransferase (EC 2.7.9.2), encoded by nme:NMB0618.
- H2O + CO2 + Phosphoenolpyruvate <-> Oxaloacetate + Phosphate + H+ in the cytosol. Phosphoenolpyruvate Carboxylase (EC 4.1.1.31), encoded by nme:NMB2061.
- FAD + L-Malate <-> Oxaloacetate + FADH2 in the cytosol. (S)-Malate:(acceptor) oxidoreductase (EC 1.1.5.4), encoded by acti:UA75_05545 or nme:NMB2096.
- NTP + Pyruvate <-> NDP + Phosphoenolpyruvate + H+ in the cytosol. NTP:pyruvate O2-phosphotransferase (EC 2.7.1.40), encoded by nme:NMB0089.
- NAD + L-Malate <-> NADH + CO2 + Pyruvate in the cytosol. 'malic' enzyme (EC 1.1.1.38, 1.1.1.39), encoded by nme:NMB0671.
- H2O + NAD + 2-Oxopropanal <-> NADH + Pyruvate + 2 H+ in the cytosol. Aldehyde Dehydrogenase (EC 1.2.1.22, 1.2.1.23, 1.2.1.3), encoded by nme:NMB1968.
- 2 Cytochrome c3+ + L-Lactate <-> Pyruvate + 2 H+ + 2 Cytochrome c2+ in the cytosol. L-Lactate Dehydrogenase (Ferricytochrome) (EC 1.1.2.3), encoded by nme:NMB1377.
- L-Lactaldehyde + H2O + NAD <-> L-Lactate + NADH + 2 H+ in the cytosol. (S)-lactaldehyde:NAD+ oxidoreductase (EC 1.2.1.-, 1.2.1.21, 1.2.1.22), encoded by nme:NMB1968.

Subsystem: Pyruvate metabolism